One subsystem of ecModel_batch (SysBioChalmers/EnzymeConstrained_humanModels), a genome-scale metabolic model of Homo sapiens: 427 reactions and 6 genes (part 2 of 2).

206. (arm)
   (4Z,7Z,10Z,13Z,16Z,19Z)-docosahexaenoyl-CoA + L-carnitine → pmet_HMR_2732  (mitochondria)
   Genes: CRAT or CPT2

207. (No1)
   7.215e-06 prot_P43155 [extracellular] + pmet_HMR_2732 [mitochondria] → CoA [mitochondria] + docosahexaenoylcarnitine [mitochondria]
   Genes: CRAT

208. (reversible) (arm)
   CoA + docosahexaenoylcarnitine → pmet_HMR_2732_REV  (mitochondria)
   Genes: CRAT or CPT2

209. (reversible) (No1)
   7.215e-06 prot_P43155 [extracellular] + pmet_HMR_2732_REV [mitochondria] → (4Z,7Z,10Z,13Z,16Z,19Z)-docosahexaenoyl-CoA [mitochondria] + L-carnitine [mitochondria]
   Genes: CRAT

210. (arm)
   (11Z,14Z,17Z)-eicosatrienoyl-CoA + L-carnitine → pmet_HMR_2735  (mitochondria)
   Genes: CRAT or CPT2

211. (No1)
   7.215e-06 prot_P43155 [extracellular] + pmet_HMR_2735 [mitochondria] → (11Z,14Z,17Z)-eicosatrienoylcarnitine [mitochondria] + CoA [mitochondria]
   Genes: CRAT

212. (reversible) (arm)
   (11Z,14Z,17Z)-eicosatrienoylcarnitine + CoA → pmet_HMR_2735_REV  (mitochondria)
   Genes: CRAT or CPT2

213. (reversible) (No1)
   7.215e-06 prot_P43155 [extracellular] + pmet_HMR_2735_REV [mitochondria] → (11Z,14Z,17Z)-eicosatrienoyl-CoA [mitochondria] + L-carnitine [mitochondria]
   Genes: CRAT

214. (arm)
   13,16,19-docosatrienoyl-CoA + L-carnitine → pmet_HMR_2738  (mitochondria)
   Genes: CRAT or CPT2

215. (No1)
   7.215e-06 prot_P43155 [extracellular] + pmet_HMR_2738 [mitochondria] → 13,16,19-docosatrienoylcarnitine [mitochondria] + CoA [mitochondria]
   Genes: CRAT

216. (reversible) (arm)
   13,16,19-docosatrienoylcarnitine + CoA → pmet_HMR_2738_REV  (mitochondria)
   Genes: CRAT or CPT2

217. (reversible) (No1)
   7.215e-06 prot_P43155 [extracellular] + pmet_HMR_2738_REV [mitochondria] → 13,16,19-docosatrienoyl-CoA [mitochondria] + L-carnitine [mitochondria]
   Genes: CRAT

218. (arm)
   10,13,16,19-docosatetraenoyl-CoA + L-carnitine → pmet_HMR_2741  (mitochondria)
   Genes: CRAT or CPT2

219. (No1)
   7.215e-06 prot_P43155 [extracellular] + pmet_HMR_2741 [mitochondria] → 10,13,16,19-docosatetraenoylcarnitine [mitochondria] + CoA [mitochondria]
   Genes: CRAT

220. (reversible) (arm)
   10,13,16,19-docosatetraenoylcarnitine + CoA → pmet_HMR_2741_REV  (mitochondria)
   Genes: CRAT or CPT2

221. (reversible) (No1)
   7.215e-06 prot_P43155 [extracellular] + pmet_HMR_2741_REV [mitochondria] → 10,13,16,19-docosatetraenoyl-CoA [mitochondria] + L-carnitine [mitochondria]
   Genes: CRAT

222. (arm)
   (7Z,10Z,13Z,16Z)-docosatetraenoyl-CoA + L-carnitine → pmet_HMR_2761  (mitochondria)
   Genes: CRAT or CPT2

223. (No1)
   7.215e-06 prot_P43155 [extracellular] + pmet_HMR_2761 [mitochondria] → CoA [mitochondria] + ocosatetraenoylcarnitine [mitochondria]
   Genes: CRAT

224. (reversible) (arm)
   CoA + ocosatetraenoylcarnitine → pmet_HMR_2761_REV  (mitochondria)
   Genes: CRAT or CPT2

225. (reversible) (No1)
   7.215e-06 prot_P43155 [extracellular] + pmet_HMR_2761_REV [mitochondria] → (7Z,10Z,13Z,16Z)-docosatetraenoyl-CoA [mitochondria] + L-carnitine [mitochondria]
   Genes: CRAT

226. (arm)
   (4Z,7Z,10Z,13Z,16Z)-docosapentaenoyl-CoA + L-carnitine → pmet_HMR_2766  (mitochondria)
   Genes: CRAT or CPT2

227. (No1)
   7.215e-06 prot_P43155 [extracellular] + pmet_HMR_2766 [mitochondria] → (4Z,7Z,10Z,13Z,16Z)-docosapentaenoylcarnitine [mitochondria] + CoA [mitochondria]
   Genes: CRAT

228. (reversible) (arm)
   (4Z,7Z,10Z,13Z,16Z)-docosapentaenoylcarnitine + CoA → pmet_HMR_2766_REV  (mitochondria)
   Genes: CRAT or CPT2

229. (reversible) (No1)
   7.215e-06 prot_P43155 [extracellular] + pmet_HMR_2766_REV [mitochondria] → (4Z,7Z,10Z,13Z,16Z)-docosapentaenoyl-CoA [mitochondria] + L-carnitine [mitochondria]
   Genes: CRAT

230. (arm)
   (11Z,14Z)-eicosadienoyl-CoA + L-carnitine → pmet_HMR_2770  (mitochondria)
   Genes: CRAT or CPT2

231. (No1)
   7.215e-06 prot_P43155 [extracellular] + pmet_HMR_2770 [mitochondria] → CoA [mitochondria] + eicosadienoylcarnitine [mitochondria]
   Genes: CRAT

232. (reversible) (arm)
   CoA + eicosadienoylcarnitine → pmet_HMR_2770_REV  (mitochondria)
   Genes: CRAT or CPT2

233. (reversible) (No1)
   7.215e-06 prot_P43155 [extracellular] + pmet_HMR_2770_REV [mitochondria] → (11Z,14Z)-eicosadienoyl-CoA [mitochondria] + L-carnitine [mitochondria]
   Genes: CRAT

234. (arm)
   (13Z,16Z)-docosadienoyl-CoA + L-carnitine → pmet_HMR_2773  (mitochondria)
   Genes: CRAT or CPT2

235. (No1)
   7.215e-06 prot_P43155 [extracellular] + pmet_HMR_2773 [mitochondria] → (13Z,16Z)-docosadienoylcarnitine [mitochondria] + CoA [mitochondria] + H+ [mitochondria]
   Genes: CRAT

236. (reversible) (arm)
   (13Z,16Z)-docosadienoylcarnitine + CoA + H+ → pmet_HMR_2773_REV  (mitochondria)
   Genes: CRAT or CPT2

237. (reversible) (No1)
   7.215e-06 prot_P43155 [extracellular] + pmet_HMR_2773_REV [mitochondria] → (13Z,16Z)-docosadienoyl-CoA [mitochondria] + L-carnitine [mitochondria]
   Genes: CRAT

238. (arm)
   10,13,16-docosatrienoyl-CoA + L-carnitine → pmet_HMR_2776  (mitochondria)
   Genes: CRAT or CPT2

239. (No1)
   7.215e-06 prot_P43155 [extracellular] + pmet_HMR_2776 [mitochondria] → 10,13,16-docosatrienoylcarnitine [mitochondria] + CoA [mitochondria]
   Genes: CRAT

240. (reversible) (arm)
   10,13,16-docosatrienoylcarnitine + CoA → pmet_HMR_2776_REV  (mitochondria)
   Genes: CRAT or CPT2

241. (reversible) (No1)
   7.215e-06 prot_P43155 [extracellular] + pmet_HMR_2776_REV [mitochondria] → 10,13,16-docosatrienoyl-CoA [mitochondria] + L-carnitine [mitochondria]
   Genes: CRAT

242. (reversible) (arm)
   butyryl-CoA + L-carnitine → pmet_HMR_0161_REV  (mitochondria)
   Genes: CRAT or CPT2

243. (reversible) (No1)
   7.215e-06 prot_P43155 [extracellular] + pmet_HMR_0161_REV [mitochondria] → CoA [mitochondria] + O-butanoylcarnitine [mitochondria]
   Genes: CRAT

244. (arm)
   CoA + O-butanoylcarnitine → pmet_HMR_0161  (mitochondria)
   Genes: CRAT or CPT2

245. (No1)
   pmet_HMR_0161 [mitochondria] + 7.215e-06 prot_P43155 [extracellular] → butyryl-CoA [mitochondria] + L-carnitine [mitochondria]
   Genes: CRAT

246. (reversible) (No1)
   L-carnitine [mitochondria] + octanoyl-CoA [mitochondria] + 0.00075689 prot_Q9UKG9 [extracellular] → CoA [mitochondria] + L-octanoylcarnitine [mitochondria]
   Genes: CROT

247. (reversible)
   L-carnitine [cytosol] + L-octanoylcarnitine [mitochondria] → L-carnitine [mitochondria] + L-octanoylcarnitine [cytosol]
   Genes: SLC25A20

248. (reversible) (arm)
   acetyl-CoA + L-carnitine → pmet_HMR_2593_REV  (mitochondria)
   Genes: CRAT or CPT2

249. (reversible) (No1)
   7.215e-06 prot_P43155 [extracellular] + pmet_HMR_2593_REV [mitochondria] → CoA [mitochondria] + O-acetylcarnitine [mitochondria]
   Genes: CRAT

250. (arm)
   CoA + O-acetylcarnitine → pmet_HMR_2593  (mitochondria)
   Genes: CRAT or CPT2

251. (No1)
   7.215e-06 prot_P43155 [extracellular] + pmet_HMR_2593 [mitochondria] → acetyl-CoA [mitochondria] + L-carnitine [mitochondria]
   Genes: CRAT

252. (reversible) (arm)
   L-carnitine + propanoyl-CoA → pmet_HMR_2598_REV  (mitochondria)
   Genes: CRAT or CPT2

253. (reversible) (No1)
   7.215e-06 prot_P43155 [extracellular] + pmet_HMR_2598_REV [mitochondria] → CoA [mitochondria] + O-propanoylcarnitine [mitochondria]
   Genes: CRAT

254. (arm)
   CoA + O-propanoylcarnitine → pmet_HMR_2598  (mitochondria)
   Genes: CRAT or CPT2

255. (No1)
   7.215e-06 prot_P43155 [extracellular] + pmet_HMR_2598 [mitochondria] → L-carnitine [mitochondria] + propanoyl-CoA [mitochondria]
   Genes: CRAT

256. (reversible) (arm)
   L-carnitine + malonyl-CoA → pmet_HMR_2601_REV  (mitochondria)
   Genes: CRAT or CPT2

257. (reversible) (No1)
   7.215e-06 prot_P43155 [extracellular] + pmet_HMR_2601_REV [mitochondria] → CoA [mitochondria] + malonyl-carnitin [mitochondria]
   Genes: CRAT

258. (arm)
   CoA + malonyl-carnitin → pmet_HMR_2601  (mitochondria)
   Genes: CRAT or CPT2

259. (No1)
   7.215e-06 prot_P43155 [extracellular] + pmet_HMR_2601 [mitochondria] → L-carnitine [mitochondria] + malonyl-CoA [mitochondria]
   Genes: CRAT

260. (reversible) (arm)
   L-carnitine + tridecanoyl-CoA → pmet_HMR_2607_REV  (mitochondria)
   Genes: CRAT or CPT2

261. (reversible) (No1)
   7.215e-06 prot_P43155 [extracellular] + pmet_HMR_2607_REV [mitochondria] → CoA [mitochondria] + tridecanoylcarnitine [mitochondria]
   Genes: CRAT

262. (arm)
   CoA + tridecanoylcarnitine → pmet_HMR_2607  (mitochondria)
   Genes: CRAT or CPT2

263. (No1)
   7.215e-06 prot_P43155 [extracellular] + pmet_HMR_2607 [mitochondria] → L-carnitine [mitochondria] + tridecanoyl-CoA [mitochondria]
   Genes: CRAT

264. (reversible) (arm)
   L-carnitine + myristoyl-CoA → pmet_HMR_2610_REV  (mitochondria)
   Genes: CRAT or CPT2

265. (reversible) (No1)
   7.215e-06 prot_P43155 [extracellular] + pmet_HMR_2610_REV [mitochondria] → CoA [mitochondria] + tetradecanoylcarnitine [mitochondria]
   Genes: CRAT

266. (arm)
   CoA + tetradecanoylcarnitine → pmet_HMR_2610  (mitochondria)
   Genes: CRAT or CPT2

267. (No1)
   7.215e-06 prot_P43155 [extracellular] + pmet_HMR_2610 [mitochondria] → L-carnitine [mitochondria] + myristoyl-CoA [mitochondria]
   Genes: CRAT

268. (reversible) (arm)
   L-carnitine + pentadecanoyl-CoA → pmet_HMR_2625_REV  (mitochondria)
   Genes: CRAT or CPT2

269. (reversible) (No1)
   7.215e-06 prot_P43155 [extracellular] + pmet_HMR_2625_REV [mitochondria] → CoA [mitochondria] + pentadecanoylcarnitine [mitochondria]
   Genes: CRAT

270. (arm)
   CoA + pentadecanoylcarnitine → pmet_HMR_2625  (mitochondria)
   Genes: CRAT or CPT2

271. (No1)
   7.215e-06 prot_P43155 [extracellular] + pmet_HMR_2625 [mitochondria] → L-carnitine [mitochondria] + pentadecanoyl-CoA [mitochondria]
   Genes: CRAT

272. (reversible) (arm)
   L-carnitine + palmitoyl-CoA → pmet_HMR_2630_REV  (mitochondria)
   Genes: CRAT or CPT2

273. (reversible) (No1)
   7.215e-06 prot_P43155 [extracellular] + pmet_HMR_2630_REV [mitochondria] → CoA [mitochondria] + L-palmitoylcarnitine [mitochondria]
   Genes: CRAT

274. (arm)
   CoA + L-palmitoylcarnitine → pmet_HMR_2630  (mitochondria)
   Genes: CRAT or CPT2

275. (No1)
   7.215e-06 prot_P43155 [extracellular] + pmet_HMR_2630 [mitochondria] → L-carnitine [mitochondria] + palmitoyl-CoA [mitochondria]
   Genes: CRAT

276. (reversible) (arm)
   L-carnitine + palmitoleoyl-CoA → pmet_HMR_2640_REV  (mitochondria)
   Genes: CRAT or CPT2

277. (reversible) (No1)
   7.215e-06 prot_P43155 [extracellular] + pmet_HMR_2640_REV [mitochondria] → CoA [mitochondria] + palmitoleoyl-carnitine [mitochondria]
   Genes: CRAT

278. (arm)
   CoA + palmitoleoyl-carnitine → pmet_HMR_2640  (mitochondria)
   Genes: CRAT or CPT2

279. (No1)
   7.215e-06 prot_P43155 [extracellular] + pmet_HMR_2640 [mitochondria] → L-carnitine [mitochondria] + palmitoleoyl-CoA [mitochondria]
   Genes: CRAT

280. (reversible) (arm)
   L-carnitine + stearoyl-CoA → pmet_HMR_2656_REV  (mitochondria)
   Genes: CRAT or CPT2

281. (reversible) (No1)
   7.215e-06 prot_P43155 [extracellular] + pmet_HMR_2656_REV [mitochondria] → CoA [mitochondria] + stearoylcarnitine [mitochondria]
   Genes: CRAT

282. (arm)
   CoA + stearoylcarnitine → pmet_HMR_2656  (mitochondria)
   Genes: CRAT or CPT2

283. (No1)
   7.215e-06 prot_P43155 [extracellular] + pmet_HMR_2656 [mitochondria] → L-carnitine [mitochondria] + stearoyl-CoA [mitochondria]
   Genes: CRAT

284. (reversible) (arm)
   cis-vaccenoyl-CoA + L-carnitine → pmet_HMR_2662_REV  (mitochondria)
   Genes: CRAT or CPT2

285. (reversible) (No1)
   7.215e-06 prot_P43155 [extracellular] + pmet_HMR_2662_REV [mitochondria] → CoA [mitochondria] + octadecenoylcarnitine(7) [mitochondria]
   Genes: CRAT

286. (arm)
   CoA + octadecenoylcarnitine(7) → pmet_HMR_2662  (mitochondria)
   Genes: CRAT or CPT2

287. (No1)
   7.215e-06 prot_P43155 [extracellular] + pmet_HMR_2662 [mitochondria] → cis-vaccenoyl-CoA [mitochondria] + L-carnitine [mitochondria]
   Genes: CRAT

288. (reversible) (arm)
   L-carnitine + oleoyl-CoA → pmet_HMR_2665_REV  (mitochondria)
   Genes: CRAT or CPT2

289. (reversible) (No1)
   7.215e-06 prot_P43155 [extracellular] + pmet_HMR_2665_REV [mitochondria] → CoA [mitochondria] + L-oleoylcarnitine [mitochondria]
   Genes: CRAT

290. (arm)
   CoA + L-oleoylcarnitine → pmet_HMR_2665  (mitochondria)
   Genes: CRAT or CPT2

291. (No1)
   7.215e-06 prot_P43155 [extracellular] + pmet_HMR_2665 [mitochondria] → L-carnitine [mitochondria] + oleoyl-CoA [mitochondria]
   Genes: CRAT

292. (reversible) (arm)
   L-carnitine + nonadecanoyl-CoA → pmet_HMR_2677_REV  (mitochondria)
   Genes: CRAT or CPT2

293. (reversible) (No1)
   7.215e-06 prot_P43155 [extracellular] + pmet_HMR_2677_REV [mitochondria] → CoA [mitochondria] + nonadecanoylcarnitine [mitochondria]
   Genes: CRAT

294. (arm)
   CoA + nonadecanoylcarnitine → pmet_HMR_2677  (mitochondria)
   Genes: CRAT or CPT2

295. (No1)
   7.215e-06 prot_P43155 [extracellular] + pmet_HMR_2677 [mitochondria] → L-carnitine [mitochondria] + nonadecanoyl-CoA [mitochondria]
   Genes: CRAT

296. (reversible) (arm)
   eicosanoyl-CoA + L-carnitine → pmet_HMR_2680_REV  (mitochondria)
   Genes: CRAT or CPT2

297. (reversible) (No1)
   7.215e-06 prot_P43155 [extracellular] + pmet_HMR_2680_REV [mitochondria] → CoA [mitochondria] + eicosanoylcarnitine [mitochondria]
   Genes: CRAT

298. (arm)
   CoA + eicosanoylcarnitine → pmet_HMR_2680  (mitochondria)
   Genes: CRAT or CPT2

299. (No1)
   7.215e-06 prot_P43155 [extracellular] + pmet_HMR_2680 [mitochondria] → eicosanoyl-CoA [mitochondria] + L-carnitine [mitochondria]
   Genes: CRAT

300. (reversible) (arm)
   heneicosanoyl-CoA + L-carnitine → pmet_HMR_2701_REV  (mitochondria)
   Genes: CRAT or CPT2

301. (reversible) (No1)
   7.215e-06 prot_P43155 [extracellular] + pmet_HMR_2701_REV [mitochondria] → CoA [mitochondria] + heneicosanoylcarnitine [mitochondria]
   Genes: CRAT

302. (arm)
   CoA + heneicosanoylcarnitine → pmet_HMR_2701  (mitochondria)
   Genes: CRAT or CPT2

303. (No1)
   7.215e-06 prot_P43155 [extracellular] + pmet_HMR_2701 [mitochondria] → heneicosanoyl-CoA [mitochondria] + L-carnitine [mitochondria]
   Genes: CRAT

304. (reversible) (arm)
   docosanoyl-CoA + L-carnitine → pmet_HMR_2704_REV  (mitochondria)
   Genes: CRAT or CPT2

305. (reversible) (No1)
   7.215e-06 prot_P43155 [extracellular] + pmet_HMR_2704_REV [mitochondria] → CoA [mitochondria] + docosanoylcarnitine [mitochondria]
   Genes: CRAT

306. (arm)
   CoA + docosanoylcarnitine → pmet_HMR_2704  (mitochondria)
   Genes: CRAT or CPT2

307. (No1)
   7.215e-06 prot_P43155 [extracellular] + pmet_HMR_2704 [mitochondria] → docosanoyl-CoA [mitochondria] + L-carnitine [mitochondria]
   Genes: CRAT

308. (reversible) (arm)
   L-carnitine + linolenoyl-CoA → pmet_HMR_2713_REV  (mitochondria)
   Genes: CRAT or CPT2

309. (reversible) (No1)
   7.215e-06 prot_P43155 [extracellular] + pmet_HMR_2713_REV [mitochondria] → CoA [mitochondria] + octadecatrienoylcarnitine [mitochondria]
   Genes: CRAT

310. (arm)
   CoA + octadecatrienoylcarnitine → pmet_HMR_2713  (mitochondria)
   Genes: CRAT or CPT2

311. (No1)
   7.215e-06 prot_P43155 [extracellular] + pmet_HMR_2713 [mitochondria] → L-carnitine [mitochondria] + linolenoyl-CoA [mitochondria]
   Genes: CRAT

312. (reversible) (arm)
   gamma-linolenoyl-CoA + L-carnitine → pmet_HMR_2750_REV  (mitochondria)
   Genes: CRAT or CPT2

313. (reversible) (No1)
   7.215e-06 prot_P43155 [extracellular] + pmet_HMR_2750_REV [mitochondria] → CoA [mitochondria] + gamma-linolenoylcarnitine [mitochondria]
   Genes: CRAT

314. (arm)
   CoA + gamma-linolenoylcarnitine → pmet_HMR_2750  (mitochondria)
   Genes: CRAT or CPT2

315. (No1)
   7.215e-06 prot_P43155 [extracellular] + pmet_HMR_2750 [mitochondria] → gamma-linolenoyl-CoA [mitochondria] + L-carnitine [mitochondria]
   Genes: CRAT

316. (reversible) (arm)
   dihomo-gamma-linolenoyl-CoA + L-carnitine → pmet_HMR_2754_REV  (mitochondria)
   Genes: CRAT or CPT2

317. (reversible) (No1)
   7.215e-06 prot_P43155 [extracellular] + pmet_HMR_2754_REV [mitochondria] → CoA [mitochondria] + eicosatrienoylcarnitine [mitochondria]
   Genes: CRAT

318. (arm)
   CoA + eicosatrienoylcarnitine → pmet_HMR_2754  (mitochondria)
   Genes: CRAT or CPT2

319. (No1)
   7.215e-06 prot_P43155 [extracellular] + pmet_HMR_2754 [mitochondria] → dihomo-gamma-linolenoyl-CoA [mitochondria] + L-carnitine [mitochondria]
   Genes: CRAT

320. (reversible) (arm)
   arachidonyl-CoA + L-carnitine → pmet_HMR_2758_REV  (mitochondria)
   Genes: CRAT or CPT2

321. (reversible) (No1)
   7.215e-06 prot_P43155 [extracellular] + pmet_HMR_2758_REV [mitochondria] → arachidonyl-carnitine [mitochondria] + CoA [mitochondria]
   Genes: CRAT

322. (arm)
   arachidonyl-carnitine + CoA → pmet_HMR_2758  (mitochondria)
   Genes: CRAT or CPT2

323. (No1)
   7.215e-06 prot_P43155 [extracellular] + pmet_HMR_2758 [mitochondria] → arachidonyl-CoA [mitochondria] + L-carnitine [mitochondria]
   Genes: CRAT

324. (No2)
   0.0057438 prot_P23786 [extracellular] + pmet_HMR_2758 [mitochondria] → arachidonyl-CoA [mitochondria] + L-carnitine [mitochondria]
   Genes: CPT2

325. (reversible) (No2)
   0.0057438 prot_P23786 [extracellular] + pmet_HMR_2758_REV [mitochondria] → arachidonyl-carnitine [mitochondria] + CoA [mitochondria]
   Genes: CPT2

326. (No2)
   0.0057438 prot_P23786 [extracellular] + pmet_HMR_2754 [mitochondria] → dihomo-gamma-linolenoyl-CoA [mitochondria] + L-carnitine [mitochondria]
   Genes: CPT2

327. (reversible) (No2)
   0.0057438 prot_P23786 [extracellular] + pmet_HMR_2754_REV [mitochondria] → CoA [mitochondria] + eicosatrienoylcarnitine [mitochondria]
   Genes: CPT2

328. (No2)
   0.0057438 prot_P23786 [extracellular] + pmet_HMR_2750 [mitochondria] → gamma-linolenoyl-CoA [mitochondria] + L-carnitine [mitochondria]
   Genes: CPT2

329. (reversible) (No2)
   0.0057438 prot_P23786 [extracellular] + pmet_HMR_2750_REV [mitochondria] → CoA [mitochondria] + gamma-linolenoylcarnitine [mitochondria]
   Genes: CPT2

330. (No2)
   0.0057438 prot_P23786 [extracellular] + pmet_HMR_2713 [mitochondria] → L-carnitine [mitochondria] + linolenoyl-CoA [mitochondria]
   Genes: CPT2

331. (reversible) (No2)
   0.0057438 prot_P23786 [extracellular] + pmet_HMR_2713_REV [mitochondria] → CoA [mitochondria] + octadecatrienoylcarnitine [mitochondria]
   Genes: CPT2

332. (No2)
   0.0057438 prot_P23786 [extracellular] + pmet_HMR_2704 [mitochondria] → docosanoyl-CoA [mitochondria] + L-carnitine [mitochondria]
   Genes: CPT2

333. (reversible) (No2)
   0.0057438 prot_P23786 [extracellular] + pmet_HMR_2704_REV [mitochondria] → CoA [mitochondria] + docosanoylcarnitine [mitochondria]
   Genes: CPT2

334. (No2)
   0.0057438 prot_P23786 [extracellular] + pmet_HMR_2701 [mitochondria] → heneicosanoyl-CoA [mitochondria] + L-carnitine [mitochondria]
   Genes: CPT2

335. (reversible) (No2)
   0.0057438 prot_P23786 [extracellular] + pmet_HMR_2701_REV [mitochondria] → CoA [mitochondria] + heneicosanoylcarnitine [mitochondria]
   Genes: CPT2

336. (No2)
   0.0057438 prot_P23786 [extracellular] + pmet_HMR_2680 [mitochondria] → eicosanoyl-CoA [mitochondria] + L-carnitine [mitochondria]
   Genes: CPT2

337. (reversible) (No2)
   0.0057438 prot_P23786 [extracellular] + pmet_HMR_2680_REV [mitochondria] → CoA [mitochondria] + eicosanoylcarnitine [mitochondria]
   Genes: CPT2

338. (No2)
   0.0057438 prot_P23786 [extracellular] + pmet_HMR_2677 [mitochondria] → L-carnitine [mitochondria] + nonadecanoyl-CoA [mitochondria]
   Genes: CPT2

339. (reversible) (No2)
   0.0057438 prot_P23786 [extracellular] + pmet_HMR_2677_REV [mitochondria] → CoA [mitochondria] + nonadecanoylcarnitine [mitochondria]
   Genes: CPT2

340. (No2)
   0.0057438 prot_P23786 [extracellular] + pmet_HMR_2665 [mitochondria] → L-carnitine [mitochondria] + oleoyl-CoA [mitochondria]
   Genes: CPT2

341. (reversible) (No2)
   0.0057438 prot_P23786 [extracellular] + pmet_HMR_2665_REV [mitochondria] → CoA [mitochondria] + L-oleoylcarnitine [mitochondria]
   Genes: CPT2

342. (No2)
   0.0057438 prot_P23786 [extracellular] + pmet_HMR_2662 [mitochondria] → cis-vaccenoyl-CoA [mitochondria] + L-carnitine [mitochondria]
   Genes: CPT2

343. (reversible) (No2)
   0.0057438 prot_P23786 [extracellular] + pmet_HMR_2662_REV [mitochondria] → CoA [mitochondria] + octadecenoylcarnitine(7) [mitochondria]
   Genes: CPT2

344. (No2)
   0.0057438 prot_P23786 [extracellular] + pmet_HMR_2656 [mitochondria] → L-carnitine [mitochondria] + stearoyl-CoA [mitochondria]
   Genes: CPT2

345. (reversible) (No2)
   0.0057438 prot_P23786 [extracellular] + pmet_HMR_2656_REV [mitochondria] → CoA [mitochondria] + stearoylcarnitine [mitochondria]
   Genes: CPT2

346. (No2)
   0.0057438 prot_P23786 [extracellular] + pmet_HMR_2640 [mitochondria] → L-carnitine [mitochondria] + palmitoleoyl-CoA [mitochondria]
   Genes: CPT2

347. (reversible) (No2)
   0.0057438 prot_P23786 [extracellular] + pmet_HMR_2640_REV [mitochondria] → CoA [mitochondria] + palmitoleoyl-carnitine [mitochondria]
   Genes: CPT2

348. (No2)
   0.0057438 prot_P23786 [extracellular] + pmet_HMR_2630 [mitochondria] → L-carnitine [mitochondria] + palmitoyl-CoA [mitochondria]
   Genes: CPT2

349. (reversible) (No2)
   0.0057438 prot_P23786 [extracellular] + pmet_HMR_2630_REV [mitochondria] → CoA [mitochondria] + L-palmitoylcarnitine [mitochondria]
   Genes: CPT2

350. (No2)
   0.0057438 prot_P23786 [extracellular] + pmet_HMR_2625 [mitochondria] → L-carnitine [mitochondria] + pentadecanoyl-CoA [mitochondria]
   Genes: CPT2

351. (reversible) (No2)
   0.0057438 prot_P23786 [extracellular] + pmet_HMR_2625_REV [mitochondria] → CoA [mitochondria] + pentadecanoylcarnitine [mitochondria]
   Genes: CPT2

352. (No2)
   0.0057438 prot_P23786 [extracellular] + pmet_HMR_2610 [mitochondria] → L-carnitine [mitochondria] + myristoyl-CoA [mitochondria]
   Genes: CPT2

353. (reversible) (No2)
   0.0057438 prot_P23786 [extracellular] + pmet_HMR_2610_REV [mitochondria] → CoA [mitochondria] + tetradecanoylcarnitine [mitochondria]
   Genes: CPT2

354. (No2)
   0.0057438 prot_P23786 [extracellular] + pmet_HMR_2607 [mitochondria] → L-carnitine [mitochondria] + tridecanoyl-CoA [mitochondria]
   Genes: CPT2

355. (reversible) (No2)
   0.0057438 prot_P23786 [extracellular] + pmet_HMR_2607_REV [mitochondria] → CoA [mitochondria] + tridecanoylcarnitine [mitochondria]
   Genes: CPT2

356. (No2)
   0.0057438 prot_P23786 [extracellular] + pmet_HMR_2601 [mitochondria] → L-carnitine [mitochondria] + malonyl-CoA [mitochondria]
   Genes: CPT2

357. (reversible) (No2)
   0.0057438 prot_P23786 [extracellular] + pmet_HMR_2601_REV [mitochondria] → CoA [mitochondria] + malonyl-carnitin [mitochondria]
   Genes: CPT2

358. (No2)
   0.0057438 prot_P23786 [extracellular] + pmet_HMR_2598 [mitochondria] → L-carnitine [mitochondria] + propanoyl-CoA [mitochondria]
   Genes: CPT2

359. (reversible) (No2)
   0.0057438 prot_P23786 [extracellular] + pmet_HMR_2598_REV [mitochondria] → CoA [mitochondria] + O-propanoylcarnitine [mitochondria]
   Genes: CPT2

360. (No2)
   0.0057438 prot_P23786 [extracellular] + pmet_HMR_2593 [mitochondria] → acetyl-CoA [mitochondria] + L-carnitine [mitochondria]
   Genes: CPT2

361. (reversible) (No2)
   0.0057438 prot_P23786 [extracellular] + pmet_HMR_2593_REV [mitochondria] → CoA [mitochondria] + O-acetylcarnitine [mitochondria]
   Genes: CPT2

362. (No1)
   CoA [mitochondria] + L-octanoylcarnitine [mitochondria] + 0.00075689 prot_Q9UKG9 [extracellular] → L-carnitine [mitochondria] + octanoyl-CoA [mitochondria]
   Genes: CROT

363. (No2)
   pmet_HMR_0161 [mitochondria] + 0.0057438 prot_P23786 [extracellular] → butyryl-CoA [mitochondria] + L-carnitine [mitochondria]
   Genes: CPT2

364. (reversible) (No2)
   0.0057438 prot_P23786 [extracellular] + pmet_HMR_0161_REV [mitochondria] → CoA [mitochondria] + O-butanoylcarnitine [mitochondria]
   Genes: CPT2

365. (reversible) (No2)
   0.0057438 prot_P23786 [extracellular] + pmet_HMR_2776_REV [mitochondria] → 10,13,16-docosatrienoyl-CoA [mitochondria] + L-carnitine [mitochondria]
   Genes: CPT2

366. (No2)
   0.0057438 prot_P23786 [extracellular] + pmet_HMR_2776 [mitochondria] → 10,13,16-docosatrienoylcarnitine [mitochondria] + CoA [mitochondria]
   Genes: CPT2

367. (reversible) (No2)
   0.0057438 prot_P23786 [extracellular] + pmet_HMR_2773_REV [mitochondria] → (13Z,16Z)-docosadienoyl-CoA [mitochondria] + L-carnitine [mitochondria]
   Genes: CPT2

368. (No2)
   0.0057438 prot_P23786 [extracellular] + pmet_HMR_2773 [mitochondria] → (13Z,16Z)-docosadienoylcarnitine [mitochondria] + CoA [mitochondria] + H+ [mitochondria]
   Genes: CPT2

369. (reversible) (No2)
   0.0057438 prot_P23786 [extracellular] + pmet_HMR_2770_REV [mitochondria] → (11Z,14Z)-eicosadienoyl-CoA [mitochondria] + L-carnitine [mitochondria]
   Genes: CPT2

370. (No2)
   0.0057438 prot_P23786 [extracellular] + pmet_HMR_2770 [mitochondria] → CoA [mitochondria] + eicosadienoylcarnitine [mitochondria]
   Genes: CPT2

371. (reversible) (No2)
   0.0057438 prot_P23786 [extracellular] + pmet_HMR_2766_REV [mitochondria] → (4Z,7Z,10Z,13Z,16Z)-docosapentaenoyl-CoA [mitochondria] + L-carnitine [mitochondria]
   Genes: CPT2

372. (No2)
   0.0057438 prot_P23786 [extracellular] + pmet_HMR_2766 [mitochondria] → (4Z,7Z,10Z,13Z,16Z)-docosapentaenoylcarnitine [mitochondria] + CoA [mitochondria]
   Genes: CPT2

373. (reversible) (No2)
   0.0057438 prot_P23786 [extracellular] + pmet_HMR_2761_REV [mitochondria] → (7Z,10Z,13Z,16Z)-docosatetraenoyl-CoA [mitochondria] + L-carnitine [mitochondria]
   Genes: CPT2

374. (No2)
   0.0057438 prot_P23786 [extracellular] + pmet_HMR_2761 [mitochondria] → CoA [mitochondria] + ocosatetraenoylcarnitine [mitochondria]
   Genes: CPT2

375. (reversible) (No2)
   0.0057438 prot_P23786 [extracellular] + pmet_HMR_2741_REV [mitochondria] → 10,13,16,19-docosatetraenoyl-CoA [mitochondria] + L-carnitine [mitochondria]
   Genes: CPT2

376. (No2)
   0.0057438 prot_P23786 [extracellular] + pmet_HMR_2741 [mitochondria] → 10,13,16,19-docosatetraenoylcarnitine [mitochondria] + CoA [mitochondria]
   Genes: CPT2

377. (reversible) (No2)
   0.0057438 prot_P23786 [extracellular] + pmet_HMR_2738_REV [mitochondria] → 13,16,19-docosatrienoyl-CoA [mitochondria] + L-carnitine [mitochondria]
   Genes: CPT2

378. (No2)
   0.0057438 prot_P23786 [extracellular] + pmet_HMR_2738 [mitochondria] → 13,16,19-docosatrienoylcarnitine [mitochondria] + CoA [mitochondria]
   Genes: CPT2

379. (reversible) (No2)
   0.0057438 prot_P23786 [extracellular] + pmet_HMR_2735_REV [mitochondria] → (11Z,14Z,17Z)-eicosatrienoyl-CoA [mitochondria] + L-carnitine [mitochondria]
   Genes: CPT2

380. (No2)
   0.0057438 prot_P23786 [extracellular] + pmet_HMR_2735 [mitochondria] → (11Z,14Z,17Z)-eicosatrienoylcarnitine [mitochondria] + CoA [mitochondria]
   Genes: CPT2

381. (reversible) (No2)
   0.0057438 prot_P23786 [extracellular] + pmet_HMR_2732_REV [mitochondria] → (4Z,7Z,10Z,13Z,16Z,19Z)-docosahexaenoyl-CoA [mitochondria] + L-carnitine [mitochondria]
   Genes: CPT2

382. (No2)
   0.0057438 prot_P23786 [extracellular] + pmet_HMR_2732 [mitochondria] → CoA [mitochondria] + docosahexaenoylcarnitine [mitochondria]
   Genes: CPT2

383. (reversible) (No2)
   0.0057438 prot_P23786 [extracellular] + pmet_HMR_2729_REV [mitochondria] → (7Z,10Z,13Z,16Z,19Z)-docosapentaenoyl-CoA [mitochondria] + L-carnitine [mitochondria]
   Genes: CPT2

384. (No2)
   0.0057438 prot_P23786 [extracellular] + pmet_HMR_2729 [mitochondria] → (7Z,10Z,13Z,16Z,19Z)-docosapentaenoylcarnitine [mitochondria] + CoA [mitochondria]
   Genes: CPT2

385. (reversible) (No2)
   0.0057438 prot_P23786 [extracellular] + pmet_HMR_2724_REV [mitochondria] → (5Z,8Z,11Z,14Z,17Z)-eicosapentaenoyl-CoA [mitochondria] + L-carnitine [mitochondria]
   Genes: CPT2

386. (No2)
   0.0057438 prot_P23786 [extracellular] + pmet_HMR_2724 [mitochondria] → (5Z,8Z,11Z,14Z,17Z)-eicosapentaenoylcarnitine [mitochondria] + CoA [mitochondria]
   Genes: CPT2

387. (reversible) (No2)
   0.0057438 prot_P23786 [extracellular] + pmet_HMR_2719_REV [mitochondria] → (8Z,11Z,14Z,17Z)-eicosatetraenoyl-CoA [mitochondria] + L-carnitine [mitochondria]
   Genes: CPT2

388. (No2)
   0.0057438 prot_P23786 [extracellular] + pmet_HMR_2719 [mitochondria] → (8Z,11Z,14Z,17Z)-eicosatetraenoylcarnitine [mitochondria] + CoA [mitochondria]
   Genes: CPT2

389. (reversible) (No2)
   0.0057438 prot_P23786 [extracellular] + pmet_HMR_2716_REV [mitochondria] → (6Z,9Z,12Z,15Z)-octadecatetraenoyl-CoA [mitochondria] + L-carnitine [mitochondria]
   Genes: CPT2

390. (No2)
   0.0057438 prot_P23786 [extracellular] + pmet_HMR_2716 [mitochondria] → (6Z,9Z,12Z,15Z)-octadecatetraenoylcarnitine [mitochondria] + CoA [mitochondria]
   Genes: CPT2

391. (reversible) (No2)
   0.0057438 prot_P23786 [extracellular] + pmet_HMR_2710_REV [mitochondria] → (11Z)-docosenoyl-CoA [mitochondria] + L-carnitine [mitochondria]
   Genes: CPT2

392. (No2)
   0.0057438 prot_P23786 [extracellular] + pmet_HMR_2710 [mitochondria] → CoA [mitochondria] + docosenoylcarnitine(11) [mitochondria]
   Genes: CPT2

393. (reversible) (No2)
   0.0057438 prot_P23786 [extracellular] + pmet_HMR_2707_REV [mitochondria] → (13Z)-docosenoyl-CoA [mitochondria] + L-carnitine [mitochondria]
   Genes: CPT2

394. (No2)
   0.0057438 prot_P23786 [extracellular] + pmet_HMR_2707 [mitochondria] → CoA [mitochondria] + docosenoylcarnitine [mitochondria]
   Genes: CPT2

395. (reversible) (No2)
   0.0057438 prot_P23786 [extracellular] + pmet_HMR_2697_REV [mitochondria] → (5Z,8Z,11Z)-eicosatrienoyl-CoA [mitochondria] + L-carnitine [mitochondria]
   Genes: CPT2

396. (No2)
   0.0057438 prot_P23786 [extracellular] + pmet_HMR_2697 [mitochondria] → (5Z,8Z,11Z)-eicosatrienoylcarnitine [mitochondria] + CoA [mitochondria]
   Genes: CPT2

397. (reversible) (No2)
   0.0057438 prot_P23786 [extracellular] + pmet_HMR_2692_REV [mitochondria] → (8Z,11Z)-eicosadienoyl-CoA [mitochondria] + L-carnitine [mitochondria]
   Genes: CPT2

398. (No2)
   0.0057438 prot_P23786 [extracellular] + pmet_HMR_2692 [mitochondria] → (8Z,11Z)-eicosadienoylcarnitine [mitochondria] + CoA [mitochondria]
   Genes: CPT2

399. (reversible) (No2)
   0.0057438 prot_P23786 [extracellular] + pmet_HMR_2689_REV [mitochondria] → 9-eicosenoyl-CoA [mitochondria] + L-carnitine [mitochondria]
   Genes: CPT2

400. (No2)
   0.0057438 prot_P23786 [extracellular] + pmet_HMR_2689 [mitochondria] → CoA [mitochondria] + eicosenoylcarnitine(11) [mitochondria]
   Genes: CPT2

401. (reversible) (No2)
   0.0057438 prot_P23786 [extracellular] + pmet_HMR_2686_REV [mitochondria] → (11Z)-eicosenoyl-CoA [mitochondria] + L-carnitine [mitochondria]
   Genes: CPT2

402. (No2)
   0.0057438 prot_P23786 [extracellular] + pmet_HMR_2686 [mitochondria] → CoA [mitochondria] + eicosenoylcarnitine(9) [mitochondria]
   Genes: CPT2

403. (reversible) (No2)
   0.0057438 prot_P23786 [extracellular] + pmet_HMR_2683_REV [mitochondria] → (13Z)-eicosenoyl-CoA [mitochondria] + L-carnitine [mitochondria]
   Genes: CPT2

404. (No2)
   0.0057438 prot_P23786 [extracellular] + pmet_HMR_2683 [mitochondria] → CoA [mitochondria] + eicosenoylcarnitine(7) [mitochondria]
   Genes: CPT2

405. (reversible) (No2)
   0.0057438 prot_P23786 [extracellular] + pmet_HMR_2674_REV [mitochondria] → (6Z,9Z)-octadecadienoyl-CoA [mitochondria] + L-carnitine [mitochondria]
   Genes: CPT2

406. (No2)
   0.0057438 prot_P23786 [extracellular] + pmet_HMR_2674 [mitochondria] → (6Z,9Z)-octadecadienoylcarnitine [mitochondria] + CoA [mitochondria]
   Genes: CPT2

407. (reversible) (No2)
   0.0057438 prot_P23786 [extracellular] + pmet_HMR_2671_REV [mitochondria] → (7Z)-octadecenoyl-CoA [mitochondria] + L-carnitine [mitochondria]
   Genes: CPT2

408. (No2)
   0.0057438 prot_P23786 [extracellular] + pmet_HMR_2671 [mitochondria] → CoA [mitochondria] + octadecenoylcarnitine(11) [mitochondria]
   Genes: CPT2

409. (reversible) (No2)
   0.0057438 prot_P23786 [extracellular] + pmet_HMR_2668_REV [mitochondria] → (9E)-octadecenoyl-CoA [mitochondria] + L-carnitine [mitochondria]
   Genes: CPT2

410. (No2)
   0.0057438 prot_P23786 [extracellular] + pmet_HMR_2668 [mitochondria] → (9E)-octadecenoylcarnitine [mitochondria] + CoA [mitochondria]
   Genes: CPT2

411. (reversible) (No2)
   0.0057438 prot_P23786 [extracellular] + pmet_HMR_2659_REV [mitochondria] → (13Z)-octadecenoyl-CoA [mitochondria] + L-carnitine [mitochondria]
   Genes: CPT2

412. (No2)
   0.0057438 prot_P23786 [extracellular] + pmet_HMR_2659 [mitochondria] → CoA [mitochondria] + octadecenoylcarnitine(5) [mitochondria]
   Genes: CPT2

413. (reversible) (No2)
   0.0057438 prot_P23786 [extracellular] + pmet_HMR_2653_REV [mitochondria] → 9-heptadecenoyl-CoA [mitochondria] + L-carnitine [mitochondria]
   Genes: CPT2

414. (No2)
   0.0057438 prot_P23786 [extracellular] + pmet_HMR_2653 [mitochondria] → CoA [mitochondria] + heptadecenoylcarnitine(8) [mitochondria]
   Genes: CPT2

415. (reversible) (No2)
   0.0057438 prot_P23786 [extracellular] + pmet_HMR_2622_REV [mitochondria] → 5-tetradecenoyl-CoA [mitochondria] + L-carnitine [mitochondria]
   Genes: CPT2

416. (No2)
   0.0057438 prot_P23786 [extracellular] + pmet_HMR_2622 [mitochondria] → CoA [mitochondria] + tetradecenoylcarnitine(9) [mitochondria]
   Genes: CPT2

417. (reversible) (No2)
   0.0057438 prot_P23786 [extracellular] + pmet_HMR_2618_REV [mitochondria] → (7Z)-tetradecenoyl-CoA [mitochondria] + L-carnitine [mitochondria]
   Genes: CPT2

418. (No2)
   0.0057438 prot_P23786 [extracellular] + pmet_HMR_2618 [mitochondria] → CoA [mitochondria] + tetradecenoylcarnitine(7) [mitochondria]
   Genes: CPT2

419. (reversible) (No2)
   0.0057438 prot_P23786 [extracellular] + pmet_HMR_2613_REV [mitochondria] → (9E)-tetradecenoyl-CoA [mitochondria] + L-carnitine [mitochondria]
   Genes: CPT2

420. (No2)
   0.0057438 prot_P23786 [extracellular] + pmet_HMR_2613 [mitochondria] → CoA [mitochondria] + tetradecenoylcarnitine(5) [mitochondria]
   Genes: CPT2

421. (arm)
   CoA + linoleic-carnitine → pmet_HMR_2745  (mitochondria)
   Genes: CRAT or CPT2

422. (No1)
   7.215e-06 prot_P43155 [extracellular] + pmet_HMR_2745 [mitochondria] → L-carnitine [mitochondria] + linoleoyl-CoA [mitochondria]
   Genes: CRAT

423. (No2)
   0.0057438 prot_P23786 [extracellular] + pmet_HMR_2745 [mitochondria] → L-carnitine [mitochondria] + linoleoyl-CoA [mitochondria]
   Genes: CPT2

424. (reversible) (No2)
   0.0057438 prot_P23786 [extracellular] + pmet_HMR_2650_REV [mitochondria] → (10Z)-heptadecenoyl-CoA [mitochondria] + L-carnitine [mitochondria]
   Genes: CPT2

425. (No2)
   0.0057438 prot_P23786 [extracellular] + pmet_HMR_2646 [mitochondria] → heptadecanoyl-CoA [mitochondria] + L-carnitine [mitochondria]
   Genes: CPT2

426. (reversible) (No2)
   0.0057438 prot_P23786 [extracellular] + pmet_HMR_2635_REV [mitochondria] → 7-hexadecenoyl-CoA [mitochondria] + L-carnitine [mitochondria]
   Genes: CPT2

427. (No2)
   0.0057438 prot_P23786 [extracellular] + pmet_HMR_2604 [mitochondria] → lauroyl-CoA [mitochondria] + L-carnitine [mitochondria]
   Genes: CPT2

Subsystem: Carnitine shuttle (mitochondrial)